Starch and sucrose metabolism in Gardnerella vaginalis
Subsystem of 2702.166 (emmamglass/Gardnerella_Pangenome), a genome-scale metabolic model of Gardnerella vaginalis. It holds 15 reactions and 21 genes.
The model file names no subsystems; reactions are grouped by the subsystem or pathway that their identifiers have in BiGG, VMH, KEGG or MetaCyc, so a group may be only a fragment of its pathway.
Gene identifiers with a prefix, such as gvh:HMPREF9231_0650, appear to be sequence matches in KEGG and can belong to other species.

reaction | equation | compartment | EC | gene rule | PMID
rxn06316_c: Cyclomaltodextrin dextrin-hydrolase (decyclizing) | Cyclomaltodextrin + H2O <-> Maltodextrin | cytosol | 3.2.1.54 | gvh:HMPREF9231_0650 or gvg:HMPREF0421_20224 | -
rxn06403_c: D-Glucoside glucohydrolase | D-Glucoside + H2O <-> D-Glucose + ROH | cytosol | 3.2.1.21 | now:GBF35_11770 | -
rxn34307_c: Glycoside Hydrolase Family 77 Protein, Located In Cytosol | Maltose <-> D-Glucose + Amylose | cytosol | 2.4.1.25 | gvg:HMPREF0421_20237 or thf:MA03_05655 or gvg:HMPREF0421_21288 or gvh:HMPREF9231_0237 | -
rxn31426_c: 1,4-alpha-D-Glucan:orthophosphate alpha-D-glucosyltransferase | Glucose-1-phosphate + Amylose <-> Phosphate + Starch | cytosol | 2.4.1.1 | gvg:HMPREF0421_21227 or gvg:HMPREF0421_20237 or thf:MA03_05655 or gva:HMPREF0424_0610 or gvh:HMPREF9231_1311 or gvg:HMPREF0421_21288 or cpf:CPF_1087 or gvh:HMPREF9231_0024 or gvh:HMPREF9231_0237 | -
rxn16841_c: R09995 | H2O + Starch <-> TRHL | cytosol | - | gvg:HMPREF0421_20568 | -
rxn15226_c: Maltose alpha-D-glucosylmutase | Maltose <-> TRHL | cytosol | 5.4.99.16 | gvg:HMPREF0421_20243 | -
rxn33580_c: Cellobiose Glucohydrolase | CELB + H2O <-> 2 beta-D-Glucose | cytosol | 3.2.1.21 | now:GBF35_11770 | -
rxn15233_c: Isomaltose 6-alpha-D-glucanohydrolase | Brachiose + H2O <-> beta-D-Glucose + ALPHA-D-GLUCOSE | cytosol | 3.2.1.10 | gvh:HMPREF9231_0082 | -
rxn32595_c: maltose glucohydrolase | H2O + Maltose <-> 2 ALPHA-D-GLUCOSE | cytosol | 3.2.1.20 | gwc:GWCH70_0704 | -
rxn28256_c: R06088 | H2O + Sucrose <-> FRUCTOSE + ALPHA-D-GLUCOSE | cytosol | 3.2.1.20, 3.2.1.26, 3.2.1.48 | gwc:GWCH70_0704 | -
rxn38344_c: Hexokinase | ATP + FRUCTOSE <-> ADP + H+ + 6-O-phosphonato-beta-D-fructofuranose | cytosol | 2.7.1.1, 2.7.1.4 | gvh:HMPREF9231_0350 | -
rxn37973_c: 1,4-alpha-D-glucan glucohydrolase | H2O -> beta-D-Glucose | cytosol | 3.2.1.21, 3.2.1.3 | now:GBF35_11770 | -
rxn15194_c: D-xylose xylohydrolase | H2O -> beta-D-Xylose | cytosol | 3.2.1.37 | hol:HORIV_58920 | -
rxn05800_c: UDP-glucose:glycogen 4-alpha-D-glucosyltransferase | UDP -> UDP-glucose | cytosol | 2.4.1.11, 2.4.1.12, 2.4.1.168 | aps:CFPG_506 or rrs:RoseRS_1065 | -
rxn01967_c: beta-D-Glucose 1-phosphate 1,6-phosphomutase | beta-D-Glucose 1-phosphate <-> beta-D-Glucose 6-phosphate | cytosol | 5.4.2.6 | aarg:Aargi30884_05980 | -